filtered-Reactions.tbl (DriesClose/Validation-PaRMMoSaHN): 1,2-propanediol biosynthesis from lactate (engineered)
Organism: an organism or community that the file does not name
5 reactions and 6 genes.

reaction | equation | compartment | EC | gene rule | PMID
lactoyl-CoA:propanoate CoA-transferase | Propionate + Lactoyl-CoA <=> H+ + L-Lactate + Propionyl-CoA | cytosol | 2.8.3.1 | HFBJIN_10585 or HFBJIN_17070 or HFBJIN_17395 or HFBJIN_19550 or HFBJIN_23095 | -
Acetyl-CoA:propanoate CoA-transferase | Acetyl-CoA + Propionate <=> Acetate + Propionyl-CoA | cytosol | 2.8.3.1 | HFBJIN_10585 or HFBJIN_17070 or HFBJIN_17395 or HFBJIN_19550 or HFBJIN_23095 | -
rxn03798 | Acetate + Lactoyl-CoA <=> H+ + Acetyl-CoA + L-Lactate | cytosol | 2.8.3.1 | HFBJIN_10585 or HFBJIN_17070 or HFBJIN_17395 or HFBJIN_19550 or HFBJIN_23095 | -
Propane-1,2-diol:NAD+ 1-oxidoreductase | NADP + 1,2-Propanediol <=> H+ + NADPH + Lactaldehyde | cytosol | 1.1.1.21, 1.1.1.139 | HFBJIN_19080 | -
Propane-1,2-diol:NAD+ 1-oxidoreductase | NADP + (2S)-propane-1,2-diol <=> H+ + NADPH + L-Lactaldehyde | cytosol | 1.1.1.21, 1.1.1.139 | HFBJIN_19080 | -